AGORA2 Escherichia coli PA33: Butanoate metabolism
Organism: Escherichia coli PA33
8 reactions and 7 genes.

- (S)-3-hydroxybutanoyl-CoA(4-) ⇌ (R)-3-hydroxybutanoyl-CoA(4-) in the cytosol. (S)-3-Hydroxybutanoyl-coa[c] 3-epimerase (EC 5.1.2.3), encoded by ECPA33_RS02855 or ECPA33_RS10355.
- Acetoacetyl-CoA + Acetate ⇌ Acetoacetate + Acetyl-CoA in the cytosol. Acetyl-CoA:acetoacetyl-CoA transferase, reversible (EC 2.8.3.8), encoded by ECPA33_RS13985 and ECPA33_RS13985.
- Acetate + Butanoyl-CoA ⇌ Acetyl-CoA + Butyrate in the cytosol. Acetyl-CoA:butyrate-CoA transferase, reversible (EC 2.8.3.8), encoded by ECPA33_RS13985 and ECPA33_RS13985.
- Flavin adenine dinucleotide oxidized + glutaryl-CoA(5-) + proton → crotonoyl-CoA(4-) + Carbon dioxide + Flavin adenine dinucleotide reduced in the cytosol. glutaryl-CoA dehydrogenase (EC 1.3.8.6), no gene assigned.
- crotonoyl-CoA(4-) + proton + Nicotinamide adenine dinucleotide - reduced ⇌ Butanoyl-CoA + Nicotinamide adenine dinucleotide in the cytosol. acyl-CoA dehydrogenase (butanoyl-CoA) (EC 1.3.8.1), encoded by ECPA33_RS23480.
- D-Malate + Nicotinamide adenine dinucleotide → Carbon dioxide + Nicotinamide adenine dinucleotide - reduced + Pyruvate in the cytosol. malate decarboxylating oxidoreductase (decarboxylating) (EC 1.1.1.83), encoded by ECPA33_RS13450 and ECPA33_RS13450.
- Water + Nicotinamide adenine dinucleotide + Succinic semialdehyde ⇌ 2 proton + Nicotinamide adenine dinucleotide - reduced + Succinate in the cytosol. succinate-semialdehyde dehydrogenase (NAD), reversible (EC 1.2.1.16, 1.2.1.24), encoded by ECPA33_RS15140.
- Water + Nicotinamide adenine dinucleotide phosphate + Succinic semialdehyde ⇌ 2 proton + Nicotinamide adenine dinucleotide phosphate - reduced + Succinate in the cytosol. succinate-semialdehyde dehydrogenase (NADP), reversible (EC 1.2.1.16), encoded by ECPA33_RS08815.

Genes: ECPA33_RS02855, ECPA33_RS10355, ECPA33_RS13985, ECPA33_RS23480, ECPA33_RS13450, ECPA33_RS15140, ECPA33_RS08815